Path2Models BMID000000141239: Benzoate degradation
Organism: Clostridium beijerinckii (strain ATCC 51743 / NCIMB 8052)
10 reactions and 28 genes.
The model assigns no subsystems; reactions are grouped by the KEGG pathway of their KEGG reaction, so a group may be only a fragment of its pathway. Arrows are two-way because the pipeline did not curate directions.

reaction | equation | compartment | EC | gene rule | PMID
Acetyl-CoA:acetyl-CoA C-acetyltransferase | CoA + acetoacetyl-CoA(4-) <-> 2 acetyl-CoA(4-) | intracellular | 2.3.1.16, 2.3.1.9 | Cbei_0411 or Cbei_3630 | -
acetaldehyde:NAD+ oxidoreductase (CoA-acetylating) | H(+) + NADH(2-) + acetyl-CoA(4-) <-> CoA + acetaldehyde + NAD(+) | intracellular | 1.2.1.10 | Cbei_0305 or MetaCyc_GHL5_793_MONOMER or MetaCyc_GHL5_795_MONOMER or MetaCyc_GHL5_2037_MONOMER or MetaCyc_GHL5_2370_MONOMER or MetaCyc_GHL5_2606_MONOMER or MetaCyc_GHL5_2660_MONOMER or MetaCyc_GHL5_3931_MONOMER or MetaCyc_GHL5_4147_MONOMER or MetaCyc_GHL5_4156_MONOMER or MetaCyc_GHL5_5058_MONOMER | -
2-Hydroxymuconate semialdehyde:NAD+ 6-oxidoreductase | 2-Hydroxymuconate semialdehyde + H2O + NAD(+) <-> H(+) + NADH(2-) + (3E)-2-oxohex-3-enedioate | intracellular | 1.2.1.-, 1.2.1.32, 1.2.1.85 | MetaCyc_GHL5_795_MONOMER | -
4-Oxalocrotonate carboxy-lyase | H(+) + (3E)-2-oxohex-3-enedioate <-> CO(2) + 2-Hydroxy-2,4-pentadienoate | intracellular | 4.1.1.77 | - | -
4-Carboxymuconolactone carboxy-lyase | H(+) + 2-(carboxylatomethyl)-5-oxo-2,5-dihydro-2-furoate(2-) <-> CO(2) + 5-oxo-4,5-dihydro-2-furylacetate | intracellular | 4.1.1.44 | Cbei_2372 or MetaCyc_GHL5_1578_MONOMER or MetaCyc_GHL5_2461_MONOMER or MetaCyc_GHL5_2817_MONOMER or MetaCyc_GHL5_3851_MONOMER | -
4-carboxymethylbut-3-en-4-olide enol-lactonohydrolase | H2O + 5-oxo-4,5-dihydro-2-furylacetate <-> H(+) + 3-oxoadipate | intracellular | 3.1.1.24 | - | -
(S)-3-Hydroxybutanoyl-CoA:NADP+ oxidoreductase | H(+) + acetoacetyl-CoA(4-) + NADPH <-> (S)-3-hydroxybutanoyl-CoA(4-) + NADP(+) | intracellular | 1.1.1.157, 1.1.1.35 | Cbei_0325 or Cbei_3820 | -
(S)-3-Hydroxybutanoyl-CoA hydro-lyase | H2O + crotonoyl-CoA(4-) <-> (S)-3-hydroxybutanoyl-CoA(4-) | intracellular | 4.2.1.-, 4.2.1.116, 4.2.1.17, 4.2.1.55 | Cbei_0321 or Cbei_2034 or Cbei_4544 or MetaCyc_GHL5_354_MONOMER or MetaCyc_GHL5_2122_MONOMER or MetaCyc_GHL5_2318_MONOMER or MetaCyc_GHL5_2319_MONOMER or MetaCyc_GHL5_4646_MONOMER | -
2-Carboxy-2,5-dihydro-5-oxofuran-2-acetate lyase (decyclizing) | H(+) + 3-carboxy-cis,cis-muconate(3-) <-> 2-(carboxylatomethyl)-5-oxo-2,5-dihydro-2-furoate(2-) | intracellular | 5.5.1.2 | - | -
Protocatechuate:oxygen 3,4-oxidoreductase (decyclizing) | 2 H(+) + 3-carboxy-cis,cis-muconate(3-) <-> 3,4-dihydroxybenzoate + dioxygen | intracellular | 1.13.11.3 | - | -